Nucleotide Salvage Pathway in an organism or community that the file does not name
Subsystem of D2R04 (sirno/niche_expansion_data), a genome-scale metabolic model of an organism or community that the file does not name. It holds 116 reactions and 60 genes.
The model file names no subsystems; reactions are grouped by the subsystem or pathway that their identifiers have in BiGG, VMH, KEGG or MetaCyc, so a group may be only a fragment of its pathway.

reaction | equation | compartment | EC | gene rule | PMID
23PDE2pp: 2',3'-cyclic-nucleotide phosphodiesterase (UMP) (periplasm) | 2',3'-Cyclic UMP + H2O -> 3'-UMP + H+ | periplasm | 3.1.4.16 | SEED_fig_6666666_289149_peg_1351 | -
3NTD2pp: 3'-nucleotidase (UMP) (periplasm) | 3'-UMP + H2O -> Phosphate + Uridine | periplasm | 3.1.3.6 | SEED_fig_6666666_289149_peg_1351 | -
23PDE4pp: 2',3'-cyclic-nucleotide phosphodiesterase (CMP) (periplasm) | 2',3'-Cyclic CMP + H2O -> 3'-cmp + H+ | periplasm | 3.1.4.16 | SEED_fig_6666666_289149_peg_1351 | -
3NTD4pp: 3'-nucleotidase (CMP) (periplasm) | 3'-cmp + H2O -> Cytidine + Phosphate | periplasm | 3.1.3.6 | SEED_fig_6666666_289149_peg_1351 | -
23PDE7pp: 2',3'-cyclic-nucleotide phosphodiesterase (AMP) (periplasm) | 2',3'-Cyclic AMP + H2O -> 3'-AMP + H+ | periplasm | 3.1.4.16 | SEED_fig_6666666_289149_peg_1351 | -
3NTD7pp: 3'-nucleotidase (AMP) (periplasm) | 3'-AMP + H2O -> Adenosine + Phosphate | periplasm | 3.1.3.6 | SEED_fig_6666666_289149_peg_1351 | -
23PDE9pp: 2',3'-cyclic-nucleotide phosphodiesterase (GMP) (periplasm) | 2',3'-Cyclic GMP + H2O -> 3'-GMP + H+ | periplasm | 3.1.4.16 | SEED_fig_6666666_289149_peg_1351 | -
3NTD9pp: 3'-nucleotidase (GMP) (periplasm) | 3'-GMP + H2O -> Guanosine + Phosphate | periplasm | 3.1.3.6 | SEED_fig_6666666_289149_peg_1351 | -
ADK1: Adenylate kinase | AMP + ATP <-> 2 ADP | cytosol | 2.7.4.3 | SEED_fig_6666666_289149_peg_321 | -
ADK3: Adentylate kinase (GTP) | AMP + GTP <-> ADP + GDP | cytosol | 2.7.4.4 | SEED_fig_6666666_289149_peg_321 | -
ADNCYC: Adenylate cyclase | ATP -> CAMP + Diphosphate | cytosol | 4.6.1.1 | SEED_fig_6666666_289149_peg_3214 | -
PDE1: 3',5'-cyclic-nucleotide phosphodiesterase | CAMP + H2O -> AMP + H+ | cytosol | 3.1.4.53 | SEED_fig_6666666_289149_peg_863 | -
AMPN: AMP nucleosidase | AMP + H2O -> Adenine + Alpha-D-Ribose 5-phosphate | cytosol | 3.2.2.4 | SEED_fig_6666666_289149_peg_634 | -
ADD: Adenine deaminase | Adenine + H+ + H2O -> Hypoxanthine + Ammonium | cytosol | 3.5.4.2 | SEED_fig_6666666_289149_peg_285 | -
HXAND: Hypoxanthine dehydrogenase | H2O + Hypoxanthine + NAD+ -> H+ + NADH + Xanthine | cytosol | 1.17.1.4 | SEED_fig_6666666_289149_peg_1560 or SEED_fig_6666666_289149_peg_1569 or SEED_fig_6666666_289149_peg_2881 or SEED_fig_6666666_289149_peg_871 or (SEED_fig_6666666_289149_peg_1426 and SEED_fig_6666666_289149_peg_1427) | -
PUNP7: Purine-nucleoside phosphorylase (Xanthosine) | Phosphate + Xanthosine <-> Alpha-D-Ribose 1-phosphate + Xanthine | cytosol | 2.4.2.1 | SEED_fig_6666666_289149_peg_1475 | -
PUNP1: Purine-nucleoside phosphorylase (Adenosine) | Adenosine + Phosphate <-> Adenine + Alpha-D-Ribose 1-phosphate | cytosol | 2.4.2.1 | SEED_fig_6666666_289149_peg_1475 | -
ADPT: Adenine phosphoribosyltransferase | Adenine + 5-Phospho-alpha-D-ribose 1-diphosphate -> AMP + Diphosphate | cytosol | 2.4.2.8 | SEED_fig_6666666_289149_peg_2288 | -
PUNP2: Purine-nucleoside phosphorylase (Deoxyadenosine) | Deoxyadenosine + Phosphate <-> 2-Deoxy-D-ribose 1-phosphate + Adenine | cytosol | 2.4.2.1 | SEED_fig_6666666_289149_peg_1475 | -
DURIPP: Deoxyuridine phosphorylase | Deoxyuridine + Phosphate <-> 2-Deoxy-D-ribose 1-phosphate + Uracil | cytosol | 2.4.2.4 | SEED_fig_6666666_289149_peg_1249 or SEED_fig_6666666_289149_peg_1475 | -
PUNP4: Purine-nucleoside phosphorylase (Deoxyguanosine) | Deoxyguanosine + Phosphate <-> 2-Deoxy-D-ribose 1-phosphate + Guanine | cytosol | 2.4.2.4 | SEED_fig_6666666_289149_peg_1475 | -
PUNP6: Purine-nucleoside phosphorylase (Deoxyinosine) | Deoxyinosine + Phosphate <-> 2-Deoxy-D-ribose 1-phosphate + Hypoxanthine | cytosol | 2.4.2.4 | SEED_fig_6666666_289149_peg_1475 | -
TMDPP: Thymidine phosphorylase | Phosphate + Thymidine <-> 2-Deoxy-D-ribose 1-phosphate + Thymine | cytosol | 2.4.2.4 | SEED_fig_6666666_289149_peg_1249 | -
HXPRT: Hypoxanthine phosphoribosyltransferase (Hypoxanthine) | Hypoxanthine + 5-Phospho-alpha-D-ribose 1-diphosphate -> IMP + Diphosphate | cytosol | 2.4.2.8 | SEED_fig_6666666_289149_peg_1944 or SEED_fig_6666666_289149_peg_2034 | -
PUNP5: Purine-nucleoside phosphorylase (Inosine) | Inosine + Phosphate <-> Hypoxanthine + Alpha-D-Ribose 1-phosphate | cytosol | 2.4.2.15 | SEED_fig_6666666_289149_peg_1475 | -
PUNP3: Purine-nucleoside phosphorylase (Guanosine) | Guanosine + Phosphate <-> Guanine + Alpha-D-Ribose 1-phosphate | cytosol | 2.4.2.15 | SEED_fig_6666666_289149_peg_1475 | -
GUAD: Guanine deaminase | Guanine + H+ + H2O -> Ammonium + Xanthine | cytosol | 3.5.4.3 | SEED_fig_6666666_289149_peg_2815 or SEED_fig_6666666_289149_peg_384 | -
XAND: Xanthine dehydrogenase | H2O + NAD+ + Xanthine -> H+ + NADH + Urate | cytosol | 1.17.1.4 | SEED_fig_6666666_289149_peg_1560 or SEED_fig_6666666_289149_peg_1569 or SEED_fig_6666666_289149_peg_2881 or SEED_fig_6666666_289149_peg_871 or (SEED_fig_6666666_289149_peg_1426 and SEED_fig_6666666_289149_peg_1427) | -
XPPT: Xanthine phosphoribosyltransferase | 5-Phospho-alpha-D-ribose 1-diphosphate + Xanthine -> Diphosphate + Xanthosine 5'-phosphate | cytosol | 2.4.2.8 | SEED_fig_6666666_289149_peg_1944 | -
NTD10: 5'-nucleotidase (XMP) | H2O + Xanthosine 5'-phosphate -> Phosphate + Xanthosine | cytosol | 3.1.3.5 | SEED_fig_6666666_289149_peg_1351 | -
XTSNH: Xanthosine hydrolase | H2O + Xanthosine -> D-Ribose + Xanthine | cytosol | 3.2.2.1 | SEED_fig_6666666_289149_peg_916 | -
GUAPRT: Guanine phosphoribosyltransferase | Guanine + 5-Phospho-alpha-D-ribose 1-diphosphate -> GMP + Diphosphate | cytosol | 2.4.2.8 | SEED_fig_6666666_289149_peg_1944 or SEED_fig_6666666_289149_peg_2034 or SEED_fig_6666666_289149_peg_2288 | -
GK1: Guanylate kinase (GMP:ATP) | ATP + GMP <-> ADP + GDP | cytosol | 2.7.4.8 | SEED_fig_6666666_289149_peg_81 | -
NTD9: 5'-nucleotidase (GMP) | GMP + H2O -> Guanosine + Phosphate | cytosol | 3.1.3.5 | SEED_fig_6666666_289149_peg_1351 | -
DURADx: Dihydrouracil dehydrogenase (NAD) | 5,6-dihydrouracil + NAD+ <-> H+ + NADH + Uracil | cytosol | 1.3.1.1 | SEED_fig_6666666_289149_peg_772 | -
UPPRT: Uracil phosphoribosyltransferase | 5-Phospho-alpha-D-ribose 1-diphosphate + Uracil -> Diphosphate + UMP | cytosol | 2.4.2.9 | SEED_fig_6666666_289149_peg_1246 | -
NTD2: 5'-nucleotidase (UMP) | H2O + UMP -> Phosphate + Uridine | cytosol | 3.1.3.5 | SEED_fig_6666666_289149_peg_1351 or SEED_fig_6666666_289149_peg_3550 | -
URIK1: Uridine kinase  ATPUridine | ATP + Uridine -> ADP + H+ + UMP | cytosol | 2.7.1.48 | SEED_fig_6666666_289149_peg_3245 | -
UMPK: UMP kinase | ATP + UMP <-> ADP + UDP | cytosol | 2.7.4.4 | SEED_fig_6666666_289149_peg_123 or SEED_fig_6666666_289149_peg_2450 | -
URIK2: Uridine kinase (GTP:Uridine) | GTP + Uridine -> GDP + H+ + UMP | cytosol | 2.7.1.48 | SEED_fig_6666666_289149_peg_3245 | -
ATPHs: ATP amine hydrolysis (spontaneous) | ATP + H+ + H2O -> ITP + Ammonium | cytosol | 3.5.4.18 | none (spontaneous) | -
ADK4: Adentylate kinase (ITP) | AMP + ITP <-> ADP + IDP | cytosol | - | SEED_fig_6666666_289149_peg_321 | -
NTP10: Nucleoside-triphosphatase (ITP) | H2O + ITP -> H+ + IDP + Phosphate | cytosol | 3.6.1.5 | SEED_fig_6666666_289149_peg_1350 | -
NTPP9: Nucleoside triphosphate pyrophosphorylase (itp) | H2O + ITP -> H+ + IMP + Diphosphate | cytosol | 3.6.1.8 | SEED_fig_6666666_289149_peg_716 | -
CSND: Cytosine deaminase | Cytosine + H+ + H2O -> Ammonium + Uracil | cytosol | 3.5.4.1 | SEED_fig_6666666_289149_peg_2834 or SEED_fig_6666666_289149_peg_510 | -
CYTK1: Cytidylate kinase (CMP) | ATP + CMP <-> ADP + CDP | cytosol | 2.7.4.25 | SEED_fig_6666666_289149_peg_2450 | -
NDPK3: Nucleoside-diphosphate kinase (ATP:CDP) | ATP + CDP <-> ADP + CTP | cytosol | 2.7.4.6 | SEED_fig_6666666_289149_peg_321 or SEED_fig_6666666_289149_peg_40 | -
NTP5: Nucleoside-triphosphatase (CTP) | CTP + H2O -> CDP + H+ + Phosphate | cytosol | 3.6.1.5 | SEED_fig_6666666_289149_peg_1350 | -
RNDR3: Ribonucleoside-diphosphate reductase (CDP) | CDP + Reduced thioredoxin -> DCDP + H2O + Oxidized thioredoxin | cytosol | 1.17.4.1 | SEED_fig_6666666_289149_peg_1417 or SEED_fig_6666666_289149_peg_1937 or SEED_fig_6666666_289149_peg_3065 or SEED_fig_6666666_289149_peg_577 or SEED_fig_6666666_289149_peg_738 | -
CYTK2: Cytidylate kinase (dCMP) | ATP + DCMP <-> ADP + DCDP | cytosol | 2.7.4.25 | SEED_fig_6666666_289149_peg_2450 | -
NDPK7: Nucleoside-diphosphate kinase (ATP:dCDP) | ATP + DCDP <-> ADP + DCTP | cytosol | 2.7.4.6 | SEED_fig_6666666_289149_peg_321 or SEED_fig_6666666_289149_peg_40 | -
DCTPD: DCTP deaminase | DCTP + H+ + H2O -> DUTP + Ammonium | cytosol | 3.5.4.13 | SEED_fig_6666666_289149_peg_219 | -
DUTPDP: DUTP diphosphatase | DUTP + H2O -> DUMP + H+ + Diphosphate | cytosol | 3.6.1.23 | SEED_fig_6666666_289149_peg_1444 | -
NTD1: 5'-nucleotidase (dUMP) | DUMP + H2O -> Deoxyuridine + Phosphate | cytosol | 3.1.3.89 | SEED_fig_6666666_289149_peg_1351 or SEED_fig_6666666_289149_peg_1986 | -
DURIK1: Deoxyuridine kinase (ATP:Deoxyuridine) | ATP + Deoxyuridine -> ADP + DUMP + H+ | cytosol | 2.7.1.21 | SEED_fig_6666666_289149_peg_1655 | -
TMDS: Thymidylate synthase | DUMP + 5,10-Methylenetetrahydrofolate -> 7,8-Dihydrofolate + DTMP | cytosol | 2.1.1.45 | SEED_fig_6666666_289149_peg_1180 | -
DTMPK: DTMP kinase | ATP + DTMP <-> ADP + DTDP | cytosol | 2.7.4.9 | SEED_fig_6666666_289149_peg_3422 | -
NDPK4: Nucleoside-diphosphate kinase (ATP:dTDP) | ATP + DTDP <-> ADP + DTTP | cytosol | 2.7.4.6 | SEED_fig_6666666_289149_peg_321 or SEED_fig_6666666_289149_peg_40 | -
NTPP7: Nucleoside triphosphate pyrophosphorylase (dttp) | DTTP + H2O -> DTMP + H+ + Diphosphate | cytosol | 3.6.1.19 | SEED_fig_6666666_289149_peg_184 | -
NTD5: 5'-nucleotidase (dTMP) | DTMP + H2O -> Phosphate + Thymidine | cytosol | 3.1.3.89 | SEED_fig_6666666_289149_peg_1351 or SEED_fig_6666666_289149_peg_1986 | -
TMDK1: Thymidine kinase (ATP:thymidine) | ATP + Thymidine -> ADP + DTMP + H+ | cytosol | 2.7.1.21 | SEED_fig_6666666_289149_peg_1655 | -
URIDK2r: Uridylate kinase (dUMP) | ATP + DUMP <-> ADP + DUDP | cytosol | 2.7.4.9 | SEED_fig_6666666_289149_peg_123 or SEED_fig_6666666_289149_peg_2450 | -
NDPK6: Nucleoside-diphosphate kinase (ATP:dUDP) | ATP + DUDP <-> ADP + DUTP | cytosol | 2.7.4.6 | SEED_fig_6666666_289149_peg_321 or SEED_fig_6666666_289149_peg_40 | -
NTPP3: Nucleoside triphosphate pyrophosphorylase (dctp) | DCTP + H2O -> DCMP + H+ + Diphosphate | cytosol | 3.6.1.65 | SEED_fig_6666666_289149_peg_184 or SEED_fig_6666666_289149_peg_3450 or SEED_fig_6666666_289149_peg_683 | -
NTD3: 5'-nucleotidase (dCMP) | DCMP + H2O -> Deoxycytidine + Phosphate | cytosol | 3.1.3.89 | SEED_fig_6666666_289149_peg_1351 or SEED_fig_6666666_289149_peg_1986 | -
DCYTD: Deoxycytidine deaminase | Deoxycytidine + H+ + H2O -> Deoxyuridine + Ammonium | cytosol | 3.5.4.5 | SEED_fig_6666666_289149_peg_1250 | -
RNDR3b: Ribonucleoside-diphosphate reductase (CDP) (glutaredoxin) | CDP + Glutaredoxin (reduced) -> DCDP + Glutaredoxin (oxidized) + H2O | cytosol | - | SEED_fig_6666666_289149_peg_693 | -
NTPP4: Nucleoside triphosphate pyrophosphorylase (ctp) | CTP + H2O -> CMP + H+ + Diphosphate | cytosol | 3.6.1.8 | SEED_fig_6666666_289149_peg_184 or SEED_fig_6666666_289149_peg_3450 or SEED_fig_6666666_289149_peg_683 | -
RNTR3c: Ribonucleoside-triphosphate reductase (CTP) (flavodoxin) | CTP + Flavodoxin (reduced) - obsolete -> DCTP + H2O + Flavodoxin (oxidized) - obsolete | cytosol | - | SEED_fig_6666666_289149_peg_1955 | -
RNTR3c2: Ribonucleoside-triphosphate reductase (CTP) (flavodoxin) | CTP + 2 Flavodoxin reduced + 2 H+ -> DCTP + 2 Flavodoxin semi oxidized + H2O | cytosol | - | SEED_fig_6666666_289149_peg_1955 | -
DGUNC: Diguanylate cyclase | 2 GTP -> 2 Diphosphate + Cyclic diguanosine monophosphate | cytosol | - | SEED_fig_6666666_289149_peg_2024 or SEED_fig_6666666_289149_peg_220 or SEED_fig_6666666_289149_peg_2495 or SEED_fig_6666666_289149_peg_2759 or SEED_fig_6666666_289149_peg_2763 or SEED_fig_6666666_289149_peg_342 or SEED_fig_6666666_289149_peg_705 | -
GTPHs: GTP amine hydrolysis (spontaneous) | GTP + H+ + H2O -> Ammonium + XTP | cytosol | - | none (spontaneous) | -
NTPP11: Nucleoside triphosphate pyrophosphorylase (xtp) | H2O + XTP -> H+ + Diphosphate + Xanthosine 5'-phosphate | cytosol | 3.6.1.66 | SEED_fig_6666666_289149_peg_716 | -
GUACYC: Guanylate cyclase | GTP -> 3',5'-Cyclic GMP + Diphosphate | cytosol | 4.6.1.2 | SEED_fig_6666666_289149_peg_3214 | -
PDE4: 3',5'-cyclic-nucleotide phosphodiesterase | 3',5'-Cyclic GMP + H2O -> GMP + H+ | cytosol | 3.1.4.35 | SEED_fig_6666666_289149_peg_863 | -
LDGUNPD: Linear diguanylate phosphodiesterase | H2O + 5-Phosphoguanylyl(3->5)guanosine -> 2 GMP + H+ | cytosol | - | - | -
NDPK1: Nucleoside-diphosphate kinase (ATP:GDP) | ATP + GDP <-> ADP + GTP | cytosol | 2.7.4.6 | SEED_fig_6666666_289149_peg_321 or SEED_fig_6666666_289149_peg_40 | -
NDPK2: Nucleoside-diphosphate kinase (ATP:UDP) | ATP + UDP <-> ADP + UTP | cytosol | 2.7.4.6 | SEED_fig_6666666_289149_peg_321 or SEED_fig_6666666_289149_peg_40 | -
NTPP8: Nucleoside triphosphate pyrophosphorylase (utp) | H2O + UTP -> H+ + Diphosphate + UMP | cytosol | 3.6.1.8 | SEED_fig_6666666_289149_peg_184 | -
RNTR4c: Ribonucleoside-triphosphate reductase (UTP) (flavodoxin) | UTP + Flavodoxin (reduced) - obsolete -> DUTP + H2O + Flavodoxin (oxidized) - obsolete | cytosol | - | SEED_fig_6666666_289149_peg_1955 | -
RNTR4c2: Ribonucleoside-triphosphate reductase (UTP) (flavodoxin) | 2 Flavodoxin reduced + 2 H+ + UTP -> DUTP + 2 Flavodoxin semi oxidized + H2O | cytosol | - | SEED_fig_6666666_289149_peg_1955 | -
NNATr: Nicotinate-nucleotide adenylyltransferase | ATP + H+ + Nicotinate D-ribonucleotide <-> Deamino-NAD+ + Diphosphate | cytosol | 2.7.7.18 | SEED_fig_6666666_289149_peg_3054 | -
NTD4: 5'-nucleotidase (CMP) | CMP + H2O -> Cytidine + Phosphate | cytosol | 3.1.3.91 | SEED_fig_6666666_289149_peg_1351 or SEED_fig_6666666_289149_peg_3550 | -
CYTD: Cytidine deaminase | Cytidine + H+ + H2O -> Ammonium + Uridine | cytosol | 3.5.4.5 | SEED_fig_6666666_289149_peg_1250 | -
CYTDK1: ATP:cytidine 5'-phosphotransferase | ATP + Cytidine -> ADP + CMP + H+ | cytosol | 2.7.1.48 | SEED_fig_6666666_289149_peg_3245 | -
CYTDK2: Cytidine kinase (GTP) | Cytidine + GTP -> CMP + GDP + H+ | cytosol | 2.7.1.48 | SEED_fig_6666666_289149_peg_3245 | -
NTD7: 5'-nucleotidase (AMP) | AMP + H2O -> Adenosine + Phosphate | cytosol | 3.1.3.5 | SEED_fig_6666666_289149_peg_1351 | -
ADA: Adenosine deaminase | Adenosine + H+ + H2O -> Inosine + Ammonium | cytosol | 3.5.4.4 | SEED_fig_6666666_289149_peg_888 | -
INSH: Inosine hydrolase | H2O + Inosine -> Hypoxanthine + D-Ribose | cytosol | 3.2.2.8 | SEED_fig_6666666_289149_peg_916 | -
ADNK1: Adenosine kinase | Adenosine + ATP -> ADP + AMP + H+ | cytosol | 2.7.1.74 | SEED_fig_6666666_289149_peg_321 | -
NTP3: Nucleoside-triphosphatase (GTP) | GTP + H2O -> GDP + H+ + Phosphate | cytosol | 3.6.5.6 | SEED_fig_6666666_289149_peg_1350 | -
NTPP2: Nucleoside triphosphate pyrophosphorylase (gtp) | GTP + H2O -> GMP + H+ + Diphosphate | cytosol | 3.6.1.8 | SEED_fig_6666666_289149_peg_184 or SEED_fig_6666666_289149_peg_683 | -
NTPP6: Nucleoside triphosphate pyrophosphorylase (atp) | ATP + H2O -> AMP + H+ + Diphosphate | cytosol | 3.6.1.8 | SEED_fig_6666666_289149_peg_184 | -
RNDR1: Ribonucleoside-diphosphate reductase (ADP) | ADP + Reduced thioredoxin -> DADP + H2O + Oxidized thioredoxin | cytosol | 1.17.4.1 | SEED_fig_6666666_289149_peg_1417 or SEED_fig_6666666_289149_peg_1937 or SEED_fig_6666666_289149_peg_3065 or SEED_fig_6666666_289149_peg_577 or SEED_fig_6666666_289149_peg_738 | -
DADK: Deoxyadenylate kinase | ATP + DAMP <-> ADP + DADP | cytosol | 2.7.4.3 | SEED_fig_6666666_289149_peg_321 or SEED_fig_6666666_289149_peg_701 | -
NDPK8: Nucleoside-diphosphate kinase (ATP:dADP) | ATP + DADP <-> ADP + DATP | cytosol | 2.7.4.6 | SEED_fig_6666666_289149_peg_321 or SEED_fig_6666666_289149_peg_40 | -
DATPHs: DATP amine hydrolysis (spontaneous) | DATP + H+ + H2O -> DITP + Ammonium | cytosol | - | none (spontaneous) | -
NTPP10: Nucleoside triphosphate pyrophosphorylase (ditp) | DITP + H2O -> DIMP + H+ + Diphosphate | cytosol | 3.6.1.66 | SEED_fig_6666666_289149_peg_716 | -
NTD12: 5'-nucleotidase (dIMP) | DIMP + H2O -> Deoxyinosine + Phosphate | cytosol | - | SEED_fig_6666666_289149_peg_1986 | -
NTPP5: Nucleoside triphosphate pyrophosphorylase (datp) | DATP + H2O -> DAMP + H+ + Diphosphate | cytosol | 3.6.1.19 | SEED_fig_6666666_289149_peg_184 | -
NTD6: 5'-nucleotidase (dAMP) | DAMP + H2O -> Deoxyadenosine + Phosphate | cytosol | 3.1.3.89 | SEED_fig_6666666_289149_peg_1351 or SEED_fig_6666666_289149_peg_1986 | -
DADA: Deoxyadenosine deaminase | Deoxyadenosine + H+ + H2O -> Deoxyinosine + Ammonium | cytosol | 3.5.4.4 | SEED_fig_6666666_289149_peg_888 | -
RNDR1b: Ribonucleoside-diphosphate reductase (ADP) (glutaredoxin) | ADP + Glutaredoxin (reduced) -> DADP + Glutaredoxin (oxidized) + H2O | cytosol | - | SEED_fig_6666666_289149_peg_693 | -
RNDR2: Ribonucleoside-diphosphate reductase (GDP) | GDP + Reduced thioredoxin -> DGDP + H2O + Oxidized thioredoxin | cytosol | 1.17.4.1 | SEED_fig_6666666_289149_peg_1417 or SEED_fig_6666666_289149_peg_1937 or SEED_fig_6666666_289149_peg_3065 or SEED_fig_6666666_289149_peg_577 or SEED_fig_6666666_289149_peg_738 | -
DGK1: Deoxyguanylate kinase (dGMP:ATP) | ATP + DGMP <-> ADP + DGDP | cytosol | 2.7.4.8 | SEED_fig_6666666_289149_peg_81 | -
NDPK5: Nucleoside-diphosphate kinase (ATP:dGDP) | ATP + DGDP <-> ADP + DGTP | cytosol | 2.7.4.6 | SEED_fig_6666666_289149_peg_321 or SEED_fig_6666666_289149_peg_40 | -
NTPP1: Nucleoside triphosphate pyrophosphorylase (dgtp) | DGTP + H2O -> DGMP + H+ + Diphosphate | cytosol | 3.6.1.19 | SEED_fig_6666666_289149_peg_184 or SEED_fig_6666666_289149_peg_683 | -
NTD8: 5'-nucleotidase (dGMP) | DGMP + H2O -> Deoxyguanosine + Phosphate | cytosol | 3.1.3.89 | SEED_fig_6666666_289149_peg_1351 or SEED_fig_6666666_289149_peg_1986 | -
NTPTP1: Nucleoside triphosphate tripolyhydrolase | DGTP + H2O -> Deoxyguanosine + Inorganic triphosphate | cytosol | 3.1.5.1 | SEED_fig_6666666_289149_peg_228 | -
RNDR2b: Ribonucleoside-diphosphate reductase (GDP) (glutaredoxin) | GDP + Glutaredoxin (reduced) -> DGDP + Glutaredoxin (oxidized) + H2O | cytosol | - | SEED_fig_6666666_289149_peg_693 | -
RNDR4: Ribonucleoside-diphosphate reductase (UDP) | Reduced thioredoxin + UDP -> DUDP + H2O + Oxidized thioredoxin | cytosol | 1.17.4.1 | SEED_fig_6666666_289149_peg_1417 or SEED_fig_6666666_289149_peg_1937 or SEED_fig_6666666_289149_peg_3065 or SEED_fig_6666666_289149_peg_577 or SEED_fig_6666666_289149_peg_738 | -
RNDR4b: Ribonucleoside-diphosphate reductase (UDP) (glutaredoxin) | Glutaredoxin (reduced) + UDP -> DUDP + Glutaredoxin (oxidized) + H2O | cytosol | - | SEED_fig_6666666_289149_peg_693 | -
RNTR1c: Ribonucleoside-triphosphate reductase (ATP) (flavodoxin) | ATP + Flavodoxin (reduced) - obsolete -> DATP + H2O + Flavodoxin (oxidized) - obsolete | cytosol | - | SEED_fig_6666666_289149_peg_1955 | -
RNTR1c2: Ribonucleoside-triphosphate reductase (ATP) (flavodoxin) | ATP + 2 Flavodoxin reduced + 2 H+ -> DATP + 2 Flavodoxin semi oxidized + H2O | cytosol | - | SEED_fig_6666666_289149_peg_1955 | -
RNTR2c: Ribonucleoside-triphosphate reductase (GTP) (flavodoxin) | GTP + Flavodoxin (reduced) - obsolete -> DGTP + H2O + Flavodoxin (oxidized) - obsolete | cytosol | - | SEED_fig_6666666_289149_peg_1955 | -
RNTR2c2: Ribonucleoside-triphosphate reductase (GTP) (flavodoxin) | 2 Flavodoxin reduced + GTP + 2 H+ -> DGTP + 2 Flavodoxin semi oxidized + H2O | cytosol | - | SEED_fig_6666666_289149_peg_1955 | -

Genes: SEED_fig_6666666_289149_peg_1351, SEED_fig_6666666_289149_peg_888, SEED_fig_6666666_289149_peg_285, SEED_fig_6666666_289149_peg_321, SEED_fig_6666666_289149_peg_3214, SEED_fig_6666666_289149_peg_2288, SEED_fig_6666666_289149_peg_634, SEED_fig_6666666_289149_peg_2834, SEED_fig_6666666_289149_peg_510, SEED_fig_6666666_289149_peg_1250, SEED_fig_6666666_289149_peg_3245, SEED_fig_6666666_289149_peg_2450, SEED_fig_6666666_289149_peg_701, SEED_fig_6666666_289149_peg_219, SEED_fig_6666666_289149_peg_81, SEED_fig_6666666_289149_peg_2024, SEED_fig_6666666_289149_peg_220, SEED_fig_6666666_289149_peg_2495, SEED_fig_6666666_289149_peg_2759, SEED_fig_6666666_289149_peg_2763, SEED_fig_6666666_289149_peg_342, SEED_fig_6666666_289149_peg_705, SEED_fig_6666666_289149_peg_3422, SEED_fig_6666666_289149_peg_772, SEED_fig_6666666_289149_peg_1655, SEED_fig_6666666_289149_peg_1249, SEED_fig_6666666_289149_peg_1475, SEED_fig_6666666_289149_peg_1444, SEED_fig_6666666_289149_peg_2815, SEED_fig_6666666_289149_peg_384, SEED_fig_6666666_289149_peg_1944, SEED_fig_6666666_289149_peg_2034, SEED_fig_6666666_289149_peg_1560, SEED_fig_6666666_289149_peg_1569, SEED_fig_6666666_289149_peg_2881, SEED_fig_6666666_289149_peg_871, SEED_fig_6666666_289149_peg_1426, SEED_fig_6666666_289149_peg_1427, SEED_fig_6666666_289149_peg_916, SEED_fig_6666666_289149_peg_40, SEED_fig_6666666_289149_peg_3054, SEED_fig_6666666_289149_peg_1986, SEED_fig_6666666_289149_peg_3550, SEED_fig_6666666_289149_peg_1350, SEED_fig_6666666_289149_peg_184, SEED_fig_6666666_289149_peg_683, SEED_fig_6666666_289149_peg_716, SEED_fig_6666666_289149_peg_3450, SEED_fig_6666666_289149_peg_228, SEED_fig_6666666_289149_peg_863, SEED_fig_6666666_289149_peg_1417, SEED_fig_6666666_289149_peg_1937, SEED_fig_6666666_289149_peg_3065, SEED_fig_6666666_289149_peg_577, SEED_fig_6666666_289149_peg_738, SEED_fig_6666666_289149_peg_693, SEED_fig_6666666_289149_peg_1955, SEED_fig_6666666_289149_peg_1180, SEED_fig_6666666_289149_peg_123, SEED_fig_6666666_289149_peg_1246